One subsystem of AGORA2 Desulfovibrio desulfuricans subsp desulfuricans str ATCC 27774, a genome-scale metabolic model of Desulfovibrio desulfuricans subsp desulfuricans str ATCC 27774, version 2.01: 12 reactions and 14 genes.

- apoprotein + CoA → acyl carrier protein + H+ + adenosine 3,5-bismonophosphate(4-) in the cytosol. acyl-carrier protein synthase (EC 2.7.8.7), encoded by DDES_RS06010 or WP_012625267.1. MetaNetX MNXR81542.
- ATP + pantetheine ⇌ ADP + H+ + Pantetheine 4-phosphate in the cytosol. ATP:Pantothenate 4-Phosphotransferase (EC 2.7.1.33), encoded by 525146.4.2590_9.peg. MetaNetX MNXR5843.
- ATP + H+ + Pantetheine 4-phosphate → Dephospho-CoA + Diphosphate in the cytosol. Phosphopantetheine Adenylyltransferase (Ec 2.7.7.3), encoded by 525146.4.2374_15.peg. MetaNetX MNXR4514.
- ATP + Dephospho-CoA → ADP + CoA + H+ in the cytosol. Dephospho Coenzyme A Kinase (EC 2.7.1.24), encoded by 525146.4.1856_12.peg. Rhea 18248; KEGG R00130; MetaNetX MNXR97762.
- 2-Dehydropantoate ⇌ 3-methyl-2-oxobutanoate + formaldehyde in the cytosol. 2 dehydropantoate formaldehyde lyase 3 methyl 2 oxobutanoate forming, encoded by WP_015939265.1 or DDES_RS11880 or DDES_RS04655. MetaNetX MNXR7147.
- 3-methyl-2-oxobutanoate + H2O + 5,10-Methylenetetrahydrofolate → 2-Dehydropantoate + 5,6,7,8-Tetrahydrofolate in the cytosol. 3-methyl-2-oxobutanoate hydroxymethyltransferase (EC 2.1.2.11), encoded by 525146.4.91.peg. MetaNetX MNXR3626.
- 2-Dehydropantoate + H+ + NADPH ⇌ NADP+ + (R)-Pantoate in the cytosol. 2 dehydropantoate 2 reductase (EC 1.1.1.169), encoded by WP_012625525.1 or DDES_RS10010. MetaNetX MNXR1788.
- beta-alanine + ATP + (R)-Pantoate → AMP + H+ + (R)-Pantothenate + Diphosphate in the cytosol. pantothenate synthase (EC 6.3.2.1), encoded by 525146.4.2665.peg. MetaNetX MNXR4088.
- ATP + (R)-Pantothenate → D-4-Phosphopantothenate + ADP + H+ in the cytosol. Pantothenate Kinase (EC 2.7.1.33), encoded by 525146.4.2590_9.peg. Rhea 16376; KEGG R03018; MetaNetX MNXR103050.
- D-4-Phosphopantothenate + ATP + L-cysteine → N-((R)-4-Phosphopantothenoyl)-L-cysteine + AMP + H+ + Diphosphate in the cytosol. Phosphopantothenate-Cysteine Ligase (EC 6.3.2.-, 6.3.2.5), encoded by DDES_RS00765. Rhea 25159; KEGG R04230; MetaNetX MNXR103120.
- N-((R)-4-Phosphopantothenoyl)-L-cysteine + H+ → CO2 + Pantetheine 4-phosphate in the cytosol. Phosphopantothenoylcysteine Decarboxylase (EC 4.1.1.36), encoded by 525146.4.174.peg. Rhea 16796; KEGG R03269; MetaNetX MNXR103098.
- D-4-Phosphopantothenate + CTP + L-cysteine → N-((R)-4-Phosphopantothenoyl)-L-cysteine + CMP + H+ + Diphosphate in the cytosol. (R)-4-Phosphopantothenate:L-Cysteine Ligase Ec:6.3.2.5, encoded by 525146.4.174.peg. MetaNetX MNXR4400.

Subsystem: CoA synthesis